1359159.3 (emmamglass/PATHGENN): Glycolysis / Gluconeogenesis
Organism: Anaplasma phagocytophilum str. HGE2
14 reactions and 14 genes.
The model file names no subsystems; reactions are grouped by the subsystem or pathway that their identifiers have in BiGG, VMH, KEGG or MetaCyc, so a group may be only a fragment of its pathway.
Identifiers like apd:YYY_00315 are KEGG genes, often of other species, which seem to stand in for this genome's matching genes.

1. Enzyme N6-(Dihydrolipoyl)Lysine:Nad+ Oxidoreductase; Dihydrolipoyl Dehydrogenase (rxn31329_c), EC 1.8.1.4
   Dihydrolipoamide-E + NAD <-> Enzyme N6-(lipoyl)lysine + NADH + H+  (cytosol)
   Genes: apd:YYY_00315 or aph:APH_0393

2. 1,6-Diphosphofructose aldolase (rxn38097_c), EC 4.1.2.13
   1,6-di-O-phosphonato-beta-D-fructofuranose <-> Glycerone-phosphate + Glyceraldehyde3-phosphate  (cytosol)
   Genes: aph:APH_1258

3. Triosephosphate Isomerase (rxn33035_c), EC 5.3.1.1
   Glyceraldehyde3-phosphate <-> Glycerone-phosphate  (cytosol)
   Genes: apd:YYY_02970

4. 3-phosphoglyceraldehyde dehydrogenase (rxn38113_c), EC 1.2.1.12, 1.2.1.59
   NAD + Phosphate + Glyceraldehyde3-phosphate <-> NADH + H+ + 1,3-Bisphospho-D-glycerate  (cytosol)
   Genes: aph:APH_1349

5. 3-PGK (rxn38257_c), EC 2.7.2.3
   3-Phosphoglycerate + ATP <-> 1,3-Bisphospho-D-glycerate + ADP  (cytosol)
   Genes: aph:APH_1321

6. D-fructose 1,6-diphosphatase (rxn30665_c), EC 3.1.3.11
   H2O + 1,6-di-O-phosphonato-beta-D-fructofuranose <-> Phosphate + 6-O-phosphonato-beta-D-fructofuranose  (cytosol)
   Genes: aph:APH_0222

7. Phosphoglucomutase (rxn33867_c), EC 5.4.2.2, 5.4.2.5
   Glucose-1-phosphate <-> D-glucose-6-phosphate  (cytosol)
   Genes: salx:SALLE_v1c03860

8. 2-Phospho-D-glycerate 2,3-phosphomutase (rxn35234_c), EC 5.4.2.1, 5.4.2.11, 5.4.2.12
   3-Phosphoglycerate <-> 2-Phospho-D-glycerate  (cytosol)
   Genes: aph:APH_0389

9. 14-3-2-protein (rxn37953_c), EC 4.2.1.11
   2-Phospho-D-glycerate <-> H2O + Phosphoenolpyruvate  (cytosol)
   Genes: apd:YYY_03285

10. Atp:Oxaloacetate Carboxy-Lyase (Transphosphorylating;Phosphoenolpyruvate-Forming) (rxn00247_c), EC 4.1.1.49
   ATP + Oxaloacetate <-> ADP + CO2 + Phosphoenolpyruvate  (cytosol)

11. DIHYDLIPACETRANS-RXN (rxn38077_c), EC 2.3.1.12
   Acetyl-CoA + Dihydrolipoamide <-> CoA + S-Acetyldihydrolipoamide  (cytosol)
   Genes: aph:APH_1257

12. 2-(alpha-Hydroxyethyl)thiamine diphosphate:lipoamide (rxn34254_c), EC 1.2.4.1
   Lipoamide + 2-Hydroxyethyl-ThPP <-> TPP + S-Acetyldihydrolipoamide  (cytosol)
   Genes: aph:APH_0082 or aph:APH_1308

13. pyruvate dehydrogenase E1 component alpha subunit (rxn31361_c), EC 1.2.4.1, 2.2.1.6, 4.1.1.1
   Pyruvate + TPP + H+ -> CO2 + 2-Hydroxyethyl-ThPP  (cytosol)
   Genes: aph:APH_0082 or aph:APH_1308

14. ALCOHOL-DEHYDROG-RXN (rxn38034_c), EC 1.1.1.1, 1.1.1.71
   Ethanol + NAD <-> NADH + H+ + Acetaldehyde  (cytosol)
   Genes: soh:D1869_14695